AGORA 1.03 Parasutterella excrementihominis YIT 11859: Alanine and aspartate metabolism
Organism: Parasutterella excrementihominis YIT 11859
8 reactions and 17 genes.

reaction | equation | compartment | EC | gene rule | PMID
Alanine Racemase | L-alanine <=> D-alanine | cytosol | 5.1.1.1 | 762966.3.peg.97 | -
D-alanine--D-alanine ligase (EC 6.3.2.4) | 2 D-alanine + ATP => ADP + D-Alanyl-D-alanine + H+ + phosphate | cytosol | - | unknown gene | -
N-Acetyl-L-Aspartate Amidohydrolase | N-acetyl-L-aspartate(2-) + H2O => acetate + L-aspartate(1-) | cytosol | 3.5.1.14, 3.5.1.15 | g.3277.peg.760 | -
argininosuccinate synthase, reversible | L-aspartate(1-) + ATP + L-citrulline <=> AMP + N(omega)-(L-Arginino)succinate + H+ + Diphosphate | cytosol | - | 762966.3.peg.748 | -
Argininosuccinate Lyase | N(omega)-(L-Arginino)succinate <=> L-argininium(1+) + Fumarate | cytosol | 4.3.2.1 | 762966.3.peg.1376 or 762966.3.peg.1529 or 762966.3.peg.2166 or 762966.3.peg.2257 or 762966.3.peg.864 | -
L-aspartase | L-aspartate(1-) => Fumarate + Ammonium | cytosol | 4.3.1.1 | 762966.3.peg.871 | -
Aspartate Transaminase | 2-Oxoglutarate + L-aspartate(1-) <=> L-glutamate(1-) + Oxaloacetate | cytosol | 2.6.1.1 | 762966.3.peg.1749 | -
L-Asparagine Amidohydrolase / Cyanoamino Acid Metabolism / Nitrogen Metabolism Ec:3.5.1.1 Ec:3.5.1.38 | L-asparagine + H2O => L-aspartate(1-) + Ammonium | cytosol | - | 762966.3.peg.1268 or 762966.3.peg.1947 or 762966.3.peg.2004 or 762966.3.peg.223 or 762966.3.peg.519 or 762966.3.peg.638 or 762966.3.peg.730 | -

Genes: 762966.3.peg.97, 762966.3.peg.1376, 762966.3.peg.1529, 762966.3.peg.2166, 762966.3.peg.2257, 762966.3.peg.864, 762966.3.peg.748, 762966.3.peg.871, 762966.3.peg.1749, g.3277.peg.760, 762966.3.peg.1268, 762966.3.peg.1947, 762966.3.peg.2004, 762966.3.peg.223, 762966.3.peg.519, 762966.3.peg.638, 762966.3.peg.730